PHAs Metabolism in an organism or community that the file does not name
Subsystem of 796 (emmaatlls/git_repository_emma), a genome-scale metabolic model of an organism or community that the file does not name. It holds 60 reactions and 3 genes.
The model file names no subsystems; reactions are grouped by the subsystem or pathway that their identifiers have in BiGG, VMH, KEGG or MetaCyc, so a group may be only a fragment of its pathway.

1. 3 Hydroxyacyl ACPCoA Transacylase (3HAACOAT140)
   (R)-3-Hydroxytetradecanoyl-[acyl-carrier protein] + Coenzyme A ⇌ Acyl carrier protein + (R)-3-hydroxytetradecanoyl-coa  (cytosol)

2. 3 hydroxyacyl Coa dehydratase   3R  3 hydroxytetradecanoyl CoA (RECOAH6)
   (R)-3-hydroxytetradecanoyl-coa ⇌ H2O + Trans-Tetradec-2-enoyl-CoA  (cytosol)
   Genes: CPMLCC_02373

3. R hydroxy acyl CoA thioesterase  C140 (RHACOAE140)
   (R)-3-hydroxytetradecanoyl-coa + H2O → 3 Hydroxytetradecanoic acid + Coenzyme A + H+  (cytosol)
   Genes: CPMLCC_03568

4. 3 Hydroxy 4 Acetylthiobutanoyl CoA Hydrolase (HATBH)
   3 Hydroxy 4 acetylthiobutanyl CoA + H2O → 3 Hydroxy 4 acetylthiobutanoic acid + Coenzyme A + H+  (cytosol)
   Genes: CPMLCC_03568

5. 3 hydroxyacyl Coa dehydratase   3R  3 hydroxyphenyldecanoyl CoA (RECOAH11)
   3 Hydroxyphenyldecanoyl CoA ⇌ H2O + Phenyl deca 2 enoyl CoA  (cytosol)
   Genes: CPMLCC_02373

6. 3 hydroxyacyl Coa dehydratase   3R  3 hydroxyphenylnonanoyl CoA (RECOAH12)
   3 Hydroxyphenylnonanoyl CoA ⇌ H2O + Phenyl nona 2 enoyl CoA  (cytosol)
   Genes: CPMLCC_02373 or CPMLCC_04218

7. 3 hydroxyacyl Coa dehydratase   3R  3 hydroxyphenyloctanoyl CoA (RECOAH13)
   3 Hydroxyphenyloctanoyl CoA ⇌ H2O + Phenyl octa 2 enoyl CoA  (cytosol)
   Genes: CPMLCC_02373 or CPMLCC_04218

8. 3 hydroxyacyl Coa dehydratase   3R  3 hydroxyphenylhexanoyl CoA (RECOAH15)
   3 Hydroxyphenylhexanoyl CoA ⇌ H2O + Phenyl hexa 2 enoyl CoA  (cytosol)
   Genes: CPMLCC_02373 or CPMLCC_04218

9. 3 hydroxyacyl Coa dehydratase   3R  3 hydroxyphenylpentanoyl CoA (RECOAH16)
   3 Hydroxyphenylpentanoyl CoA ⇌ H2O + Phenyl pent 2 enoyl CoA  (cytosol)
   Genes: CPMLCC_02373 or CPMLCC_04218

10. 3 hydroxyacyl Coa dehydratase   3R  3 hydroxy 6 acetylthiohexanoyl CoA (RECOAH19)
   3 Hydroxy 6 acetylthiohexanoyl CoA ⇌ 6 acetylthiohex 2 enoyl CoA + H2O  (cytosol)
   Genes: CPMLCC_02373 or CPMLCC_04218

11. 3 hydroxyacyl Coa dehydratase   3R  3 hydroxyhexanoyl CoA (RECOAH2)
   (R)-Hydroxyhexanoyl-CoA ⇌ H2O + Trans-Hex-2-enoyl-CoA  (cytosol)
   Genes: CPMLCC_02373 or CPMLCC_04218

12. 3 hydroxyacyl Coa dehydratase   3R  3 hydroxy  5Z  dodedecenyl CoA (RECOAH22)
   (R)-Hydroxydodecanoyl-5-en-CoA ⇌ Trans cis dodedeca 2 5 dienoyl CoA + H2O  (cytosol)
   Genes: CPMLCC_02373

13. 3 hydroxyacyl Coa dehydratase   R  3 hydroxy  6Z  dodedecenyl CoA (RECOAH25)
   3 hydroxy 6Z dodedecenyl CoA ⇌ Trans cis dodedec 2 6 dienoyl CoA + H2O  (cytosol)
   Genes: CPMLCC_02373

14. 3 hydroxyacyl Coa dehydratase   3R  3 hydroxyoctanoyl CoA (RECOAH3)
   (R)-Hydroxyoctanoyl-CoA ⇌ H2O + Trans-Oct-2-enoyl-CoA  (cytosol)
   Genes: CPMLCC_02373 or CPMLCC_04218

15. 3 hydroxyacyl Coa dehydratase   3R  3 hydroxydodecanoyl CoA (RECOAH5)
   (R)-3-Hydroxydodecanoyl-CoA ⇌ Trans-Dodec-2-enoyl-CoA + H2O  (cytosol)
   Genes: CPMLCC_02373

16. 3 hydroxyacyl Coa dehydratase   3R  3 hydroxyhexadecanoyl CoA (RECOAH7)
   3 Hydroxyhexadecanoyl CoA ⇌ H2O + Trans-Hexadec-2-enoyl-CoA  (cytosol)
   Genes: CPMLCC_02373

17. 3 hydroxyacyl Coa dehydratase   3R  3 hydroxyheptanoyl CoA (RECOAH9)
   3 Hydroxyheptanoyl CoA ⇌ H2O + Hep 2 enoyl CoA  (cytosol)
   Genes: CPMLCC_02373 or CPMLCC_04218

18. R hydroxy acyl CoA thioesterase  C120 (RHACOAE120)
   (R)-3-Hydroxydodecanoyl-CoA + H2O → 3 Hydroxydodecanoic acid + Coenzyme A + H+  (cytosol)
   Genes: CPMLCC_03568

19. R hydroxy acyl CoA thioesterase  C121 (RHACOAE121)
   (R)-Hydroxydodecanoyl-5-en-CoA + H2O → 3 Hydroxydodecanoic 5 en acid + Coenzyme A + H+  (cytosol)
   Genes: CPMLCC_03568

20. R hydroxy acyl CoA thioesterase  C121d6 (RHACOAE121d6)
   3 hydroxy 6Z dodedecenyl CoA + H2O → 3 Hydroxydodecanoic 6 en acid + Coenzyme A + H+  (cytosol)
   Genes: CPMLCC_03568

21. R hydroxy acyl CoA thioesterase  C160 (RHACOAE160)
   3 Hydroxyhexadecanoyl CoA + H2O → 3 Hydroxyhexadecanoic acid + Coenzyme A + H+  (cytosol)
   Genes: CPMLCC_03568

22. R hydroxy acyl CoA thioesterase  C60 (RHACOAE60)
   (R)-Hydroxyhexanoyl-CoA + H2O → 3 hydroxyhexanoic acid + Coenzyme A + H+  (cytosol)
   Genes: CPMLCC_03568

23. R hydroxy acyl CoA thioesterase  C70 (RHACOAE70)
   3 Hydroxyheptanoyl CoA + H2O → 3 hydroxyheptanoic acid + Coenzyme A + H+  (cytosol)
   Genes: CPMLCC_03568

24. R hydroxy acyl CoA thioesterase  C80 (RHACOAE80)
   (R)-Hydroxyoctanoyl-CoA + H2O → 3 hydroxyoctanoic acid + Coenzyme A + H+  (cytosol)
   Genes: CPMLCC_03568

25. R hydroxy phenyl acyl CoA thioesterase  Phenyl C100 (RHACOAEP100)
   3 Hydroxyphenyldecanoyl CoA + H2O → 3 Hydroxy 10 phenyldecanoic acid + Coenzyme A + H+  (cytosol)
   Genes: CPMLCC_03568

26. R hydroxy phenyl acyl CoA thioesterase  Phenyl C50 (RHACOAEP50)
   3 Hydroxyphenylpentanoyl CoA + H2O → 3 Hydroxy 5 phenylpentanoic acic + Coenzyme A + H+  (cytosol)
   Genes: CPMLCC_03568

27. R hydroxy phenyl acyl CoA thioesterase  Phenyl C60 (RHACOAEP60)
   3 Hydroxyphenylhexanoyl CoA + H2O → 3 Hydroxy 6 phenylhexanoic acid + Coenzyme A + H+  (cytosol)
   Genes: CPMLCC_03568

28. R hydroxy phenyl acyl CoA thioesterase  Phenyl C80 (RHACOAEP80)
   3 Hydroxyphenyloctanoyl CoA + H2O → 3 Hydroxy 8 phenyloctanoic acid + Coenzyme A + H+  (cytosol)
   Genes: CPMLCC_03568

29. R hydroxy phenyl acyl CoA thioesterase  Phenyl C90 (RHACOAEP90)
   3 Hydroxyphenylnonanoyl CoA + H2O → 3 Hydroxy 9 phenylnonanoic acid + Coenzyme A + H+  (cytosol)
   Genes: CPMLCC_03568

30. R hydroxy acetylthio acyl CoA thioesterase  Acetylthio C60 (RHACOAET60)
   3 Hydroxy 6 acetylthiohexanoyl CoA + H2O → 3 Hydroxy 6acetylthiohexanoic acid + Coenzyme A + H+  (cytosol)
   Genes: CPMLCC_03568

31. 3R  3 Hydroxyacyl CoANADP oxidoreductase (RHACOAR100), EC 1.1.1.36
   3-Oxodecanoyl-CoA + H+ + Nicotinamide adenine dinucleotide phosphate - reduced ⇌ (R)-Hydroxydecanoyl-CoA + Nicotinamide adenine dinucleotide phosphate  (cytosol)

32. 3 hydroxyacyl Coa dehydratase   3R  3 hydroxydecanoyl CoA (RECOAH4)
   (R)-Hydroxydecanoyl-CoA ⇌ Trans-Dec-2-enoyl-CoA + H2O  (cytosol)
   Genes: CPMLCC_02373

33. R hydroxy acyl CoA thioesterase  C100 (RHACOAE100)
   (R)-Hydroxydecanoyl-CoA + H2O → 3 hydroxydecanoic acid + Coenzyme A + H+  (cytosol)
   Genes: CPMLCC_03568

34. 3R  3 Hydroxyacyl CoANADP oxidoreductase (RHACOAR101)
   3 oxo 4Z decenoyl CoA + H+ + Nicotinamide adenine dinucleotide phosphate - reduced ⇌ 3 Hydroxy 4Z decenoyl CoA + Nicotinamide adenine dinucleotide phosphate  (cytosol)

35. 3 hydroxyacyl Coa dehydratase   R  3 hydroxy  4Z  decenyl CoA (RECOAH26)
   3 Hydroxy 4Z decenoyl CoA ⇌ 2 trans 4 cis decadienoyl CoA + H2O  (cytosol)
   Genes: CPMLCC_02373

36. R hydroxy phenyl acyl CoA thioesterase  C101 (RHACOAEP101)
   3 Hydroxy 4Z decenoyl CoA + H2O → 3 Hydroxy 4Z decenic acid + Coenzyme A + H+  (cytosol)
   Genes: CPMLCC_03568

37. R  Hydroxyacyl CoANADP oxidoreductase (RHACOAR141d5)
   3 oxo 5Z tetradecenyl CoA + H+ + Nicotinamide adenine dinucleotide phosphate - reduced ⇌ 3 hydroxy 5Z tetradecenyl CoA + Nicotinamide adenine dinucleotide phosphate  (cytosol)

38. 3 hydroxyacyl Coa dehydratase   3R  3 hydroxy  5Z  tetradecenyl CoA (RECOAH23)
   3 hydroxy 5Z tetradecenyl CoA ⇌ H2O + Trans cis tetradeca 2 5 dienoyl CoA  (cytosol)
   Genes: CPMLCC_02373

39. R hydroxy acyl CoA thioesterase  C141 (RHACOAE141d5)
   3 hydroxy 5Z tetradecenyl CoA + H2O → 3 hydroxy 5Z tetradecenic acid + Coenzyme A + H+  (cytosol)
   Genes: CPMLCC_03568

40. R  Hydroxyacyl CoANADP oxidoreductase (RHACOAR141d7)
   3 oxo 7Z tetradecenyl CoA + H+ + Nicotinamide adenine dinucleotide phosphate - reduced ⇌ (R)-3-hydroxy-cis-myristol-7-eoyl-CoA + Nicotinamide adenine dinucleotide phosphate  (cytosol)

41. 3 hydroxyacyl Coa dehydratase   3R  3 hydroxy  7Z  tetradecenyl CoA (RECOAH21)
   (R)-3-hydroxy-cis-myristol-7-eoyl-CoA ⇌ H2O + Trans cis tetradeca 2 7 dienoyl CoA  (cytosol)
   Genes: CPMLCC_02373

42. R hydroxy acyl CoA thioesterase  C141 (RHACOAE141)
   (R)-3-hydroxy-cis-myristol-7-eoyl-CoA + H2O → 3 hydroxy cis myristol 7 en + Coenzyme A + H+  (cytosol)
   Genes: CPMLCC_03568

43. R  Hydroxyacyl CoANADP oxidoreductase (RHACOAR142)
   3 oxo 5Z 8Z tetradec dienyl CoA + H+ + Nicotinamide adenine dinucleotide phosphate - reduced ⇌ 3 hydroxy 5Z 8Z tetradecedienyl CoA + Nicotinamide adenine dinucleotide phosphate  (cytosol)

44. 3 hydroxyacyl Coa dehydratase   3R  3 hydroxy 5Z 8Z  tetradecedienyl CoA (RECOAH24)
   3 hydroxy 5Z 8Z tetradecedienyl CoA ⇌ H2O + Trans cis cis tetradec 2 5 8 trienoyl CoA  (cytosol)
   Genes: CPMLCC_02373

45. R hydroxy acyl CoA thioesterase  C142 (RHACOAE142)
   3 hydroxy 5Z 8Z tetradecedienyl CoA + H2O → 3 hydroxy 5Z 8Z tetradecedienic acid + Coenzyme A + H+  (cytosol)
   Genes: CPMLCC_03568

46. 3R  3 Hydroxyacyl CoANADP oxidoreductase (RHACOAR90)
   3 Oxononanoyl CoA + H+ + Nicotinamide adenine dinucleotide phosphate - reduced ⇌ 3 Hydroxynonanoyl CoA + Nicotinamide adenine dinucleotide phosphate  (cytosol)

47. 3 hydroxyacyl Coa dehydratase   3R  3 hydroxynonanoyl CoA (RECOAH10)
   3 Hydroxynonanoyl CoA ⇌ H2O + Nona 2 enoyl CoA  (cytosol)
   Genes: CPMLCC_02373 or CPMLCC_04218

48. R hydroxy acyl CoA thioesterase  C90 (RHACOAE90)
   3 Hydroxynonanoyl CoA + H2O → 3 hydroxynonanoic acid + Coenzyme A + H+  (cytosol)
   Genes: CPMLCC_03568

49. R  Hydroxyacyl CoANADP oxidoreductase (RHACOARP40)
   3 Oxophenylbutanoyl CoA + H+ + Nicotinamide adenine dinucleotide phosphate - reduced ⇌ 3 Hydroxyphenylbutanoyl CoA + Nicotinamide adenine dinucleotide phosphate  (cytosol)

50. 3 hydroxyacyl Coa dehydratase   3R  3 hydroxyphenylbutanoyl CoA (RECOAH17)
   3 Hydroxyphenylbutanoyl CoA ⇌ H2O + 4 Phenyl but 2 enoyl CoA  (cytosol)
   Genes: CPMLCC_02373

51. R hydroxy phenyl acyl CoA thioesterase  Phenyl C40 (RHACOAEP40)
   3 Hydroxyphenylbutanoyl CoA + H2O → 3 Hydroxyphenylbutanoic acid + Coenzyme A + H+  (cytosol)
   Genes: CPMLCC_03568

52. R  Hydroxyacyl CoANADP oxidoreductase (RHACOARP70)
   3 Oxophenylheptanoyl CoA + H+ + Nicotinamide adenine dinucleotide phosphate - reduced ⇌ 3 Hydroxyphenylheptanoyl CoA + Nicotinamide adenine dinucleotide phosphate  (cytosol)

53. 3 hydroxyacyl Coa dehydratase   3R  3 hydroxyphenylheptanoyl CoA (RECOAH14)
   3 Hydroxyphenylheptanoyl CoA ⇌ H2O + Phenyl hepta 2 enoyl CoA  (cytosol)
   Genes: CPMLCC_02373 or CPMLCC_04218

54. R hydroxy phenyl acyl CoA thioesterase  Phenyl C70 (RHACOAEP70)
   3 Hydroxyphenylheptanoyl CoA + H2O → 3 Hydroxy 7 phenylheptanoic acid + Coenzyme A + H+  (cytosol)
   Genes: CPMLCC_03568

55. R 3 Hydroxyacid Acyl CoA Synthetase  C50 (ACSPHAC50)
   3 Hydroxypentanoic acid + ATP + Coenzyme A → 3 Hydroxpypentoyl CoA + AMP + Diphosphate  (cytosol)

56. 3 hydroxyacyl Coa dehydratase   3R  3 hydroxypentanoyl CoA (RECOAH8)
   3 Hydroxpypentoyl CoA ⇌ H2O + Pent-2-enoyl-CoA  (cytosol)
   Genes: CPMLCC_02373 or CPMLCC_04218

57. R hydroxy acyl CoA thioesterase  C50 (RHACOAE50)
   3 Hydroxpypentoyl CoA + H2O → 3 Hydroxypentanoic acid + Coenzyme A + H+  (cytosol)
   Genes: CPMLCC_03568

58. R 3 Hydroxyacid Acyl CoA Synthetase  Acetylthio C40 (ACSPHACT40)
   3 Hydroxy 4 acetylthiobutanoic acid + ATP + Coenzyme A → 3 Hydroxy 4 acetylthiobutanyl CoA + AMP + Diphosphate  (cytosol)

59. 3 hydroxyacyl Coa dehydratase   3R  3 hydroxy 4 acetylthiobutanoyl CoA (RECOAH20)
   3 Hydroxy 4 acetylthiobutanyl CoA ⇌ 4 acetylthiobut 2 enoyl CoA + H2O  (cytosol)
   Genes: CPMLCC_02373

60. R hydroxy acetylthio acyl CoA thioesterase  Acetylthio C40 (RHACOAET40)
   3 Hydroxy 4 acetylthiobutanyl CoA + H2O → 3 Hydroxy 4 acetylthiobutanoic acid + Coenzyme A + H+  (cytosol)
   Genes: CPMLCC_03568